A KEGG organism pathway
Organism: Coxiella burnetii CbuG_Q212 (Prokaryotes > Bacteria > other Gammaproteobacteria > Coxiella)
Projected from a reference pathway through KEGG orthologs, so not all of it need apply to this organism.

Reactions:
  6-Hydroxyhexanoic acid => Adipate semialdehyde. 6-Hydroxyhexanoic acid + NADP+ <=> Adipate semialdehyde + NADPH + H+ (R05231, EC 1.1.1.2). Catalysed by alcohol dehydrogenase (NADP+): CbuG_1847.
  5-Carboxy-2-pentenoyl-CoA => (3S)-3-Hydroxyadipyl-CoA. 5-Carboxy-2-pentenoyl-CoA + H2O <=> (3S)-3-Hydroxyadipyl-CoA (R06942, EC 4.2.1.17). Catalysed by 3-hydroxyacyl-CoA dehydrogenase / enoyl-CoA hydratase / 3-hydroxybutyryl-CoA epimerase: yfcX (CbuG_1422).
  (3S)-3-Hydroxyadipyl-CoA => 3-Oxoadipyl-CoA. (3S)-3-Hydroxyadipyl-CoA + NAD+ <=> 3-Oxoadipyl-CoA + NADH + H+ (R06941, EC 1.1.1.35). Catalysed by 3-hydroxyacyl-CoA dehydrogenase / enoyl-CoA hydratase / 3-hydroxybutyryl-CoA epimerase: yfcX.

The pathway described above: Caprolactam degradation - Coxiella burnetii CbuG_Q212
KEGG pathway cbg00930
Class: Metabolism > Xenobiotics biodegradation and metabolism
